# Biosynthesis of cofactors - Thermofilum adornatum 1910b
KEGG pathway thb01240
Organism: Thermofilum adornatum 1910b (Prokaryotes > Archaea > Thermoproteota > Thermofilum)
Projected from a reference pathway through KEGG orthologs, so not all of it need apply to this organism.
Class: Pathway map

Molybdenum cofactor biosynthesis, GTP => molybdenum cofactor (module M00880, complete in this genome)
(1) GTP => (8S)-3',8-Cyclo-7,8-dihydroguanosine 5'-triphosphate. GTP + S-Adenosyl-L-methionine + Reduced acceptor <=> (8S)-3',8-Cyclo-7,8-dihydroguanosine 5'-triphosphate + 5'-Deoxyadenosine + L-Methionine + Acceptor (R09394, EC 4.1.99.22). Catalysed by GTP 3',8-cyclase: N186_04345.
(2) (8S)-3',8-Cyclo-7,8-dihydroguanosine 5'-triphosphate => Precursor Z. (8S)-3',8-Cyclo-7,8-dihydroguanosine 5'-triphosphate + H2O <=> Precursor Z + Diphosphate (R11372, EC 4.6.1.17). Catalysed by cyclic pyranopterin monophosphate synthase: N186_02570.
(3) Precursor Z => Molybdopterin. Precursor Z + 2 Thiocarboxy-[sulfur-carrier protein] <=> Molybdopterin + 2 Sulfur-carrier protein (R09395, EC 2.8.1.12). Catalysed by molybdopterin synthase catalytic subunit: N186_02575.
(4) Molybdopterin => Adenylated molybdopterin. ATP + Molybdopterin <=> Diphosphate + Adenylated molybdopterin (R09726, EC 2.7.7.75). Catalysed by molybdopterin adenylyltransferase: N186_02565.
(5) Adenylated molybdopterin => Molybdoenzyme molybdenum cofactor. Adenylated molybdopterin + Molybdate <=> Molybdoenzyme molybdenum cofactor + AMP + H2O (R09735, EC 2.10.1.1). Catalysed by molybdopterin molybdotransferase: N186_05195, N186_05200.

De novo pyrimidine biosynthesis, glutamine (+ PRPP) => UMP (module M00051, partly present)
(1) L-Glutamine => Carbamoyl phosphate. Reaction R00575. No gene is listed for this step.
(2) Carbamoyl phosphate => N-Carbamoyl-L-aspartate. Carbamoyl phosphate + L-Aspartate <=> Orthophosphate + N-Carbamoyl-L-aspartate (R01397, EC 2.1.3.2). Catalysed by aspartate carbamoyltransferase catalytic subunit: N186_06985; aspartate carbamoyltransferase regulatory subunit: N186_06990.
(3) N-Carbamoyl-L-aspartate => (S)-Dihydroorotate. (S)-Dihydroorotate + H2O <=> N-Carbamoyl-L-aspartate (R01993, EC 3.5.2.3). Catalysed by dihydroorotase: N186_06995.
(4) (S)-Dihydroorotate => Orotate. (S)-Dihydroorotate + NAD+ <=> Orotate + H+ + NADH (R01869, EC 1.3.1.14). Catalysed by dihydroorotate dehydrogenase electron transfer subunit: N186_07000; dihydroorotate dehydrogenase (NAD+) catalytic subunit: N186_07005.
(5) Orotate + 5-Phospho-alpha-D-ribose 1-diphosphate => Orotidine 5'-phosphate. Orotidine 5'-phosphate + Diphosphate <=> Orotate + 5-Phospho-alpha-D-ribose 1-diphosphate (R01870, EC 2.4.2.10). Catalysed by orotate phosphoribosyltransferase: N186_06980.
(6) Orotidine 5'-phosphate => UMP. Orotidine 5'-phosphate <=> UMP + CO2 (R00965, EC 4.1.1.23). Catalysed by orotidine-5'-phosphate decarboxylase: N186_06975.

Pyrimidine ribonucleotide biosynthesis, UMP => UDP/UTP,CDP/CTP (module M00052, partly present)
(1) UMP <=> UDP. ATP + UMP <=> ADP + UDP (R00158, EC 2.7.4.22). Catalysed by uridylate kinase: N186_03550.
(2) UDP <=> UTP. Reaction R00156. No gene is listed for this step.
(3) UTP => CTP. ATP + UTP + Ammonia <=> ADP + Orthophosphate + CTP (R00571, EC 6.3.4.2). Catalysed by CTP synthase: pyrG (N186_07015). Alternatively: ATP + UTP + L-Glutamine + H2O <=> ADP + Orthophosphate + CTP + L-Glutamate (R00573, EC 6.3.4.2). Catalysed by CTP synthase: pyrG.
(4) CTP <=> CDP. Reaction R00570. No gene is listed for this step.

Further reactions
- (1R,6R)-6-Hydroxy-2-succinylcyclohexa-2,4-diene-1-carboxylate => 2-Succinylbenzoate. 2-Succinylbenzoate + H2O <=> (1R,6R)-6-Hydroxy-2-succinylcyclohexa-2,4-diene-1-carboxylate (R04031, EC 4.2.1.113). Catalysed by o-succinylbenzoate synthase: N186_02220.
- L-Glutamate => L-Glutamyl-tRNA(Glu). tRNA(Glu) + L-Glutamate + ATP <=> L-Glutamyl-tRNA(Glu) + Diphosphate + AMP (R05578, EC 6.1.1.17). Catalysed by glutamyl-tRNA synthetase: N186_05550.
- 3-Ketoglutaryl-[acp] methyl ester => 3-Hydroxyglutaryl-[acp] methyl ester. 3-Ketoglutaryl-[acp] methyl ester + NADPH + H+ <=> 3-Hydroxyglutaryl-[acp] methyl ester + NADP+ (R10116, EC 1.1.1.100). Catalysed by 3-oxoacyl-[acyl-carrier protein] reductase: N186_00680, N186_09690.
- 3-Ketopimeloyl-[acp] methyl ester => 3-Hydroxypimeloyl-[acp] methyl ester. 3-Ketopimeloyl-[acp] methyl ester + NADPH + H+ <=> 3-Hydroxypimeloyl-[acp] methyl ester + NADP+ (R10120, EC 1.1.1.100). Catalysed by 3-oxoacyl-[acyl-carrier protein] reductase: N186_00680, N186_09690.
- Adenylyl-[sulfur-carrier protein] => Thiocarboxy-[sulfur-carrier protein]. [Enzyme]-S-sulfanylcysteine + Adenylyl-[sulfur-carrier protein] + Reduced acceptor <=> AMP + Thiocarboxy-[sulfur-carrier protein] + [Enzyme]-cysteine + Acceptor (R07461, EC 2.8.1.4). Catalysed by tRNA uracil 4-sulfurtransferase: N186_02610.
- Thiamin monophosphate => Thiamin diphosphate. ATP + Thiamin monophosphate <=> ADP + Thiamin diphosphate (R00617, EC 2.7.4.16). Catalysed by thiamine-monophosphate kinase: N186_03355.
- 1,4-Dihydroxy-2-naphthoate + all-trans-Polyprenyl diphosphate => Demethylmenaquinol. all-trans-Polyprenyl diphosphate + 1,4-Dihydroxy-2-naphthoate <=> Demethylmenaquinol + Diphosphate + CO2 (R10757, EC 2.5.1.74). Catalysed by 1,4-dihydroxy-2-naphthoate polyprenyltransferase: N186_05275, N186_09455.
- Demethylmenaquinol => Menaquinol. Demethylmenaquinol + S-Adenosyl-L-methionine <=> Menaquinol + S-Adenosyl-L-homocysteine (R09736, EC 2.1.1.163). Catalysed by demethylmenaquinone methyltransferase / 2-methoxy-6-polyprenyl-1,4-benzoquinol methylase: N186_01500.
- 4-Hydroxy-3-polyprenylbenzoate => 2-Polyprenylphenol. 2-Polyprenylphenol + CO2 <=> 4-Hydroxy-3-polyprenylbenzoate (R04985, EC 4.1.1.98). Catalysed by 4-hydroxy-3-polyprenylbenzoate decarboxylase: N186_01375.
- 2-Methoxy-6-all-trans-polyprenyl-1,4-benzoquinol => 5-Methoxy-2-methyl-3-(all-trans-polyprenyl)benzene-1,4-diol. S-Adenosyl-L-methionine + 2-Methoxy-6-all-trans-polyprenyl-1,4-benzoquinol <=> S-Adenosyl-L-homocysteine + 5-Methoxy-2-methyl-3-(all-trans-polyprenyl)benzene-1,4-diol (R09737, EC 2.1.1.201). Catalysed by demethylmenaquinone methyltransferase / 2-methoxy-6-polyprenyl-1,4-benzoquinol methylase: N186_01500.
- Deamino-NAD+ => NAD+. ATP + Deamino-NAD+ + Ammonia <=> AMP + Diphosphate + NAD+ (R00189, EC 6.3.1.5). Catalysed by NAD+ synthase: N186_05245.
- D-Mannose 1-phosphate => GDP-mannose. GTP + D-Mannose 1-phosphate <=> Diphosphate + GDP-mannose (R00885, EC 2.7.7.13). Catalysed by mannose-1-phosphate guanylyltransferase: N186_01485, N186_05670.
- D-Glucose 1-phosphate => UDP-glucose. UTP + D-Glucose 1-phosphate <=> Diphosphate + UDP-glucose (R00289, EC 2.7.7.9). Catalysed by UTP--glucose-1-phosphate uridylyltransferase: N186_00755.
- (R)-Pantoate => (R)-4-Phosphopantoate. ATP + (R)-Pantoate <=> ADP + (R)-4-Phosphopantoate (R09378, EC 2.7.1.169). Catalysed by pantoate kinase: N186_05185.
- Pantetheine 4'-phosphate => Dephospho-CoA. ATP + Pantetheine 4'-phosphate <=> Diphosphate + Dephospho-CoA (R03035, EC 2.7.7.3). Catalysed by pantetheine-phosphate adenylyltransferase: N186_03080.
- AMP => ADP. ATP + AMP <=> 2 ADP (R00127, EC 2.7.4.3). Catalysed by adenylate kinase: N186_00905, N186_01765, N186_03750; adenylate kinase: N186_03495.
- Heme => Heme O. Heme + H2O + trans,trans-Farnesyl diphosphate <=> Heme O + Diphosphate (R07411, EC 2.5.1.141). Catalysed by heme o synthase: N186_05285.
- NAD+ => NADP+. ATP + NAD+ <=> ADP + NADP+ (R00104, EC 2.7.1.23). Catalysed by NAD+ kinase: N186_03575.
- 6-Hydroxymethyl-7,8-dihydropterin diphosphate => N-[(7,8-Dihydropterin-6-yl)methyl]-4-(beta-D-ribofuranosyl)aniline 5'-phosphate. 6-Hydroxymethyl-7,8-dihydropterin diphosphate + 4-(beta-D-Ribofuranosyl)aniline 5'-phosphate <=> N-[(7,8-Dihydropterin-6-yl)methyl]-4-(beta-D-ribofuranosyl)aniline 5'-phosphate + Diphosphate (R10339, EC 2.5.1.105). Catalysed by 7,8-dihydropterin-6-yl-methyl-4-(beta-D-ribofuranosyl)aminobenzene 5'-phosphate synthase: N186_05945, N186_07825, N186_07840.
- L-Methionine => S-Adenosyl-L-methionine. Orthophosphate + Diphosphate + S-Adenosyl-L-methionine <=> ATP + L-Methionine + H2O (R00177, EC 2.5.1.6). Catalysed by S-adenosylmethionine synthetase: N186_05045.
- Nicotinate => Nicotinate D-ribonucleotide. Nicotinate D-ribonucleotide + Diphosphate + ADP + Orthophosphate <=> Nicotinate + 5-Phospho-alpha-D-ribose 1-diphosphate + ATP + H2O + H+ (R01724, EC 6.3.4.21). Catalysed by nicotinate phosphoribosyltransferase: N186_06015.

Modules complete in this genome
- Molybdenum cofactor biosynthesis, GTP => molybdenum cofactor (M00880)
